Lactobacillus_johnsonii_MAG_01_testmultiplegenomes (TheMEMOLab/SalmonMicrobialGenomeAtlas_SMGA): Lysine metabolism
Organism: Lactobacillus johnsonii
3 reactions.

1. 6-Amino-2-oxohexanoate cyclation
   6-amino-2-oxohexanoic acid <-> 1-piperideine-2-carboxylate + H2O  (cytosol)

2. L-2-Amino-6-oxopimelate conversion to 2,3,4,5-Tetrahydrodipicolinate (spontaneous)
   L-2-Amino-6-oxopimelate -> H2O + H+ + 2,3,4,5-Tetrahydrodipicolinate  (cytosol)

3. RXN-8243.c
   6-amino-2-oxohexanoic acid + Hydrogen peroxide -> 5-Aminopentanoate + CO2 + H2O  (cytosol)